A KEGG organism pathway
Organism: Sinorhizobium fredii HH103 (Prokaryotes > Bacteria > Alphaproteobacteria > Sinorhizobium)
Genes are placed on KEGG's reference pathway by orthology. The organism may not use every step.

Reaction sequence 1
1. Pyruvate => (S)-2-Acetolactate. (S)-2-Acetolactate + CO2 <=> 2 Pyruvate (R00226, EC 2.2.1.6). Catalysed by acetolactate synthase I/II/III large subunit: ilvB1 (SFHH103_00218), ilvB2 (SFHH103_01283), ilvI (SFHH103_01953), ilvG (SFHH103_02033), SFHH103_03104, SFHH103_06239, ilvG (SFHH103_06460); acetolactate synthase I/III small subunit: ilvH (SFHH103_01952).
2. (S)-2-Acetolactate <=> 3-Hydroxy-3-methyl-2-oxobutanoic acid (R05071, EC 1.1.1.86). Catalysed by ketol-acid reductoisomerase: ilvC (SFHH103_01908).
3. 3-Hydroxy-3-methyl-2-oxobutanoic acid => (R)-2,3-Dihydroxy-3-methylbutanoate. (R)-2,3-Dihydroxy-3-methylbutanoate + NADP+ <=> 3-Hydroxy-3-methyl-2-oxobutanoic acid + NADPH + H+ (R04440, EC 1.1.1.86). Catalysed by ketol-acid reductoisomerase: ilvC.
* Alternative to steps 2-3: (S)-2-Acetolactate => (R)-2,3-Dihydroxy-3-methylbutanoate. (R)-2,3-Dihydroxy-3-methylbutanoate + NADP+ <=> (S)-2-Acetolactate + NADPH + H+ (R04439, EC 1.1.1.86). Catalysed by ketol-acid reductoisomerase: ilvC.
4. (R)-2,3-Dihydroxy-3-methylbutanoate => 3-Methyl-2-oxobutanoic acid. (R)-2,3-Dihydroxy-3-methylbutanoate <=> 3-Methyl-2-oxobutanoic acid + H2O (R04441, EC 4.2.1.9). Catalysed by dihydroxy-acid dehydratase: ilvD1 (SFHH103_02889).
5. 3-Methyl-2-oxobutanoic acid <=> L-Valine. L-Valine + 2-Oxoglutarate <=> 3-Methyl-2-oxobutanoic acid + L-Glutamate (R01214, EC 2.6.1.42). Catalysed by branched-chain amino acid aminotransferase: ilve1 (SFHH103_00666), ilve3 (SFHH103_03785).
6. New starting compound: 2-Oxobutanoate => (S)-2-Aceto-2-hydroxybutanoate. Pyruvate + 2-Oxobutanoate <=> (S)-2-Aceto-2-hydroxybutanoate + CO2 (R08648, EC 2.2.1.6). Catalysed by acetolactate synthase I/II/III large subunit: ilvB1, ilvB2, ilvI, ilvG, SFHH103_03104, SFHH103_06239; acetolactate synthase I/III small subunit: ilvH.
7. (S)-2-Aceto-2-hydroxybutanoate <=> (R)-3-Hydroxy-3-methyl-2-oxopentanoate (R05069, EC 1.1.1.86). Catalysed by ketol-acid reductoisomerase: ilvC.
8. (R)-3-Hydroxy-3-methyl-2-oxopentanoate => (R)-2,3-Dihydroxy-3-methylpentanoate. (R)-2,3-Dihydroxy-3-methylpentanoate + NADP+ <=> (R)-3-Hydroxy-3-methyl-2-oxopentanoate + NADPH + H+ (R05068, EC 1.1.1.86). Catalysed by ketol-acid reductoisomerase: ilvC.
9. (R)-2,3-Dihydroxy-3-methylpentanoate => (S)-3-Methyl-2-oxopentanoic acid. (R)-2,3-Dihydroxy-3-methylpentanoate <=> (S)-3-Methyl-2-oxopentanoic acid + H2O (R05070, EC 4.2.1.9). Catalysed by dihydroxy-acid dehydratase: ilvD1.
10. (S)-3-Methyl-2-oxopentanoic acid <=> L-Isoleucine. L-Isoleucine + 2-Oxoglutarate <=> (S)-3-Methyl-2-oxopentanoic acid + L-Glutamate (R02199, EC 2.6.1.42). Catalysed by branched-chain amino acid aminotransferase: ilve1, ilve3.

Reaction sequence 2
1. L-Aspartate => 4-Phospho-L-aspartate. ATP + L-Aspartate <=> ADP + 4-Phospho-L-aspartate (R00480, EC 2.7.2.4). Catalysed by aspartate kinase: lysC (SFHH103_02584).
2. 4-Phospho-L-aspartate => L-Aspartate 4-semialdehyde. L-Aspartate 4-semialdehyde + Orthophosphate + NADP+ <=> 4-Phospho-L-aspartate + NADPH + H+ (R02291, EC 1.2.1.11). Catalysed by aspartate-semialdehyde dehydrogenase: SFHH103_03469.
3. L-Aspartate 4-semialdehyde => (2S,4S)-4-Hydroxy-2,3,4,5-tetrahydrodipicolinate. L-Aspartate 4-semialdehyde + Pyruvate <=> (2S,4S)-4-Hydroxy-2,3,4,5-tetrahydrodipicolinate + H2O (R10147, EC 4.3.3.7). Catalysed by 4-hydroxy-tetrahydrodipicolinate synthase: SFHH103_03028, SFHH103_04922, SFHH103_05015, SFHH103_05084, dapA (SFHH103_05500), SFHH103_06350, dapA (SFHH103_06824).
4. (2S,4S)-4-Hydroxy-2,3,4,5-tetrahydrodipicolinate => 2,3,4,5-Tetrahydrodipicolinate. 2,3,4,5-Tetrahydrodipicolinate + NAD+ + H2O <=> (2S,4S)-4-Hydroxy-2,3,4,5-tetrahydrodipicolinate + NADH + H+ (R04198, EC 1.17.1.8). Catalysed by 4-hydroxy-tetrahydrodipicolinate reductase: dapB (SFHH103_03660). Alternatively: 2,3,4,5-Tetrahydrodipicolinate + NADP+ + H2O <=> (2S,4S)-4-Hydroxy-2,3,4,5-tetrahydrodipicolinate + NADPH + H+ (R04199, EC 1.17.1.8). Catalysed by 4-hydroxy-tetrahydrodipicolinate reductase: dapB.
5. 2,3,4,5-Tetrahydrodipicolinate => N-Succinyl-2-L-amino-6-oxoheptanedioate. Succinyl-CoA + 2,3,4,5-Tetrahydrodipicolinate + H2O <=> CoA + N-Succinyl-2-L-amino-6-oxoheptanedioate (R04365, EC 2.3.1.117). Catalysed by 2,3,4,5-tetrahydropyridine-2,6-dicarboxylate N-succinyltransferase: dapD (SFHH103_00068).
6. N-Succinyl-2-L-amino-6-oxoheptanedioate => N-Succinyl-LL-2,6-diaminoheptanedioate. N-Succinyl-LL-2,6-diaminoheptanedioate + 2-Oxoglutarate <=> N-Succinyl-2-L-amino-6-oxoheptanedioate + L-Glutamate (R04475, EC 2.6.1.17). Catalysed by acetylornithine/N-succinyldiaminopimelate aminotransferase: argD (SFHH103_00172).
7. N-Succinyl-LL-2,6-diaminoheptanedioate => LL-2,6-Diaminoheptanedioate. N-Succinyl-LL-2,6-diaminoheptanedioate + H2O <=> Succinate + LL-2,6-Diaminoheptanedioate (R02734, EC 3.5.1.18). Catalysed by succinyl-diaminopimelate desuccinylase: dapE (SFHH103_00061).
8. LL-2,6-Diaminoheptanedioate <=> meso-2,6-Diaminoheptanedioate (R02735, EC 5.1.1.7). Catalysed by diaminopimelate epimerase: dapF (SFHH103_03250).
9. meso-2,6-Diaminoheptanedioate => L-Lysine. meso-2,6-Diaminoheptanedioate <=> L-Lysine + CO2 (R00451, EC 4.1.1.20). Catalysed by diaminopimelate decarboxylase: lysA (SFHH103_02621), SFHH103_04076.

Reaction sequence 3
1. 5-Phospho-alpha-D-ribose 1-diphosphate => 1-(5-Phospho-D-ribosyl)-ATP. 1-(5-Phospho-D-ribosyl)-ATP + Diphosphate <=> ATP + 5-Phospho-alpha-D-ribose 1-diphosphate (R01071, EC 2.4.2.17). Catalysed by ATP phosphoribosyltransferase: hisG (SFHH103_00471); ATP phosphoribosyltransferase regulatory subunit: hisZ (SFHH103_00470).
2. 1-(5-Phospho-D-ribosyl)-ATP => Phosphoribosyl-AMP. 1-(5-Phospho-D-ribosyl)-ATP + H2O <=> Phosphoribosyl-AMP + Diphosphate (R04035, EC 3.6.1.31). Catalysed by phosphoribosyl-ATP pyrophosphohydrolase: hisE (SFHH103_03548).
3. Phosphoribosyl-AMP => 5-(5-Phospho-D-ribosylaminoformimino)-1-(5-phosphoribosyl)-imidazole-4-carboxamide. Phosphoribosyl-AMP + H2O <=> 5-(5-Phospho-D-ribosylaminoformimino)-1-(5-phosphoribosyl)-imidazole-4-carboxamide (R04037, EC 3.5.4.19). Catalysed by phosphoribosyl-AMP cyclohydrolase: hisI (SFHH103_01141).
4. 5-(5-Phospho-D-ribosylaminoformimino)-1-(5-phosphoribosyl)-imidazole-4-carboxamide <=> N-(5'-Phospho-D-1'-ribulosylformimino)-5-amino-1-(5''-phospho-D-ribosyl)-4-imidazolecarboxamide (R04640, EC 5.3.1.16). Catalysed by phosphoribosylformimino-5-aminoimidazole carboxamide ribotide isomerase: hisA (SFHH103_03550).
5. N-(5'-Phospho-D-1'-ribulosylformimino)-5-amino-1-(5''-phospho-D-ribosyl)-4-imidazolecarboxamide => D-erythro-1-(Imidazol-4-yl)glycerol 3-phosphate. N-(5'-Phospho-D-1'-ribulosylformimino)-5-amino-1-(5''-phospho-D-ribosyl)-4-imidazolecarboxamide + L-Glutamine <=> D-erythro-1-(Imidazol-4-yl)glycerol 3-phosphate + 1-(5'-Phosphoribosyl)-5-amino-4-imidazolecarboxamide + L-Glutamate (R04558, EC 4.3.2.10). Catalysed by imidazole glycerol-phosphate synthase subunit HisF: hisF (SFHH103_03549); imidazole glycerol-phosphate synthase subunit HisH: hisH (SFHH103_03551).
6. D-erythro-1-(Imidazol-4-yl)glycerol 3-phosphate => 3-(Imidazol-4-yl)-2-oxopropyl phosphate. D-erythro-1-(Imidazol-4-yl)glycerol 3-phosphate <=> 3-(Imidazol-4-yl)-2-oxopropyl phosphate + H2O (R03457, EC 4.2.1.19). Catalysed by imidazoleglycerol-phosphate dehydratase: hisB (SFHH103_03553).
7. 3-(Imidazol-4-yl)-2-oxopropyl phosphate => L-Histidinol phosphate. L-Histidinol phosphate + 2-Oxoglutarate <=> 3-(Imidazol-4-yl)-2-oxopropyl phosphate + L-Glutamate (R03243, EC 2.6.1.9). Catalysed by histidinol-phosphate aminotransferase: hisc1 (SFHH103_00744), hisc3 (SFHH103_02633), hisc5 (SFHH103_03297).
8. L-Histidinol phosphate => L-Histidinol. L-Histidinol phosphate + H2O <=> L-Histidinol + Orthophosphate (R03013, EC 3.1.3.15). Catalysed by histidinol-phosphatase: SFHH103_02883.
9. L-Histidinol => L-Histidinal. L-Histidinol + NAD+ <=> L-Histidinal + NADH + H+ (R03012, EC 1.1.1.23). Catalysed by histidinol dehydrogenase: hisD (SFHH103_00262).
10. L-Histidinal => L-Histidine. L-Histidinal + H2O + NAD+ <=> L-Histidine + NADH + H+ (R01163, EC 1.1.1.23). Catalysed by histidinol dehydrogenase: hisD.

Reaction sequence 4
1. Phosphoenolpyruvate + D-Erythrose 4-phosphate => 2-Dehydro-3-deoxy-D-arabino-heptonate 7-phosphate. Phosphoenolpyruvate + D-Erythrose 4-phosphate + H2O <=> 2-Dehydro-3-deoxy-D-arabino-heptonate 7-phosphate + Orthophosphate (R01826, EC 2.5.1.54). Catalysed by 3-deoxy-7-phosphoheptulonate synthase: dhs (SFHH103_01580), SFHH103_06731.
2. 2-Dehydro-3-deoxy-D-arabino-heptonate 7-phosphate => 3-Dehydroquinate. 2-Dehydro-3-deoxy-D-arabino-heptonate 7-phosphate <=> 3-Dehydroquinate + Orthophosphate (R03083, EC 4.2.3.4). Catalysed by 3-dehydroquinate synthase: aroB (SFHH103_02646).
3. 3-Dehydroquinate => 3-Dehydroshikimate. 3-Dehydroquinate <=> 3-Dehydroshikimate + H2O (R03084, EC 4.2.1.10). Catalysed by 3-dehydroquinate dehydratase II: aroQ (SFHH103_01045).
4. 3-Dehydroshikimate => Shikimate. Shikimate + NADP+ <=> 3-Dehydroshikimate + NADPH + H+ (R02413, EC 1.1.1.25). Catalysed by shikimate dehydrogenase: aroE (SFHH103_03501).
5. Shikimate => Shikimate 3-phosphate. ATP + Shikimate <=> ADP + Shikimate 3-phosphate (R02412, EC 2.7.1.71). Catalysed by shikimate kinase: aroK (SFHH103_02647).
6. Shikimate 3-phosphate => 5-O-(1-Carboxyvinyl)-3-phosphoshikimate. Phosphoenolpyruvate + Shikimate 3-phosphate <=> Orthophosphate + 5-O-(1-Carboxyvinyl)-3-phosphoshikimate (R03460, EC 2.5.1.19). Catalysed by 3-phosphoshikimate 1-carboxyvinyltransferase: aroA (SFHH103_03818).
7. 5-O-(1-Carboxyvinyl)-3-phosphoshikimate => Chorismate. 5-O-(1-Carboxyvinyl)-3-phosphoshikimate <=> Chorismate + Orthophosphate (R01714, EC 4.2.3.5). Catalysed by chorismate synthase: aroC (SFHH103_00578).

Reaction sequence 5
1. Chorismate => Anthranilate. Chorismate + Ammonia <=> Anthranilate + Pyruvate + H2O (R00985, EC 4.1.3.27). Catalysed by anthranilate synthase: trpE (SFHH103_02222). Alternatively: Chorismate + L-Glutamine <=> Anthranilate + Pyruvate + L-Glutamate (R00986, EC 4.1.3.27). Catalysed by anthranilate synthase: trpE.
2. Anthranilate => N-(5-Phospho-D-ribosyl)anthranilate. N-(5-Phospho-D-ribosyl)anthranilate + Diphosphate <=> Anthranilate + 5-Phospho-alpha-D-ribose 1-diphosphate (R01073, EC 2.4.2.18). Catalysed by anthranilate phosphoribosyltransferase: trpD (SFHH103_01355).
3. N-(5-Phospho-D-ribosyl)anthranilate <=> 1-(2-Carboxyphenylamino)-1-deoxy-D-ribulose 5-phosphate (R03509, EC 5.3.1.24). Catalysed by phosphoribosylanthranilate isomerase: trpF (SFHH103_03526).
4. 1-(2-Carboxyphenylamino)-1-deoxy-D-ribulose 5-phosphate => Indoleglycerol phosphate. 1-(2-Carboxyphenylamino)-1-deoxy-D-ribulose 5-phosphate <=> Indoleglycerol phosphate + CO2 + H2O (R03508, EC 4.1.1.48). Catalysed by indole-3-glycerol phosphate synthase: trpC (SFHH103_01354).
5. Indoleglycerol phosphate => L-Tryptophan. L-Serine + Indoleglycerol phosphate <=> L-Tryptophan + D-Glyceraldehyde 3-phosphate + H2O (R02722, EC 4.2.1.20). Catalysed by tryptophan synthase alpha chain: trpA (SFHH103_03528); tryptophan synthase beta chain: trpB (SFHH103_03527).

Reaction sequence 6
1. L-Glutamate => N-Acetyl-L-glutamate. Acetyl-CoA + L-Glutamate <=> CoA + N-Acetyl-L-glutamate (R00259, EC 2.3.1.1). Catalysed by glutamate N-acetyltransferase / amino-acid N-acetyltransferase: argJ (SFHH103_02598).
2. N-Acetyl-L-glutamate => N-Acetyl-L-glutamate 5-phosphate. ATP + N-Acetyl-L-glutamate <=> ADP + N-Acetyl-L-glutamate 5-phosphate (R02649, EC 2.7.2.8). Catalysed by acetylglutamate kinase: argB (SFHH103_00075).
3. N-Acetyl-L-glutamate 5-phosphate => N-Acetyl-L-glutamate 5-semialdehyde. N-Acetyl-L-glutamate 5-semialdehyde + Orthophosphate + NADP+ <=> N-Acetyl-L-glutamate 5-phosphate + NADPH + H+ (R03443, EC 1.2.1.38). Catalysed by N-acetyl-gamma-glutamyl-phosphate reductase: argC (SFHH103_00957).
4. N-Acetyl-L-glutamate 5-semialdehyde => N-Acetylornithine. N-Acetylornithine + 2-Oxoglutarate <=> N-Acetyl-L-glutamate 5-semialdehyde + L-Glutamate (R02283, EC 2.6.1.11). Catalysed by acetylornithine/N-succinyldiaminopimelate aminotransferase: argD.
5. N-Acetylornithine => L-Ornithine. N-Acetylornithine + H2O <=> Acetate + L-Ornithine (R00669, EC 3.5.1.16). Catalysed by acetylornithine deacetylase: argE (SFHH103_06179). Alternatively: N-Acetylornithine + L-Glutamate <=> L-Ornithine + N-Acetyl-L-glutamate (R02282, EC 2.3.1.35). Catalysed by glutamate N-acetyltransferase / amino-acid N-acetyltransferase: argJ.

Reaction sequence 7
1. Glycerone phosphate <=> D-Glyceraldehyde 3-phosphate. D-Glyceraldehyde 3-phosphate <=> Glycerone phosphate (R01015, EC 5.3.1.1). Catalysed by triosephosphate isomerase (TIM): tpiA (SFHH103_01161).
2. D-Glyceraldehyde 3-phosphate <=> 3-Phospho-D-glyceroyl phosphate. D-Glyceraldehyde 3-phosphate + Orthophosphate + NAD+ <=> 3-Phospho-D-glyceroyl phosphate + NADH + H+ (R01061, EC 1.2.1.12). Catalysed by glyceraldehyde 3-phosphate dehydrogenase (phosphorylating): SFHH103_02819.
3. 3-Phospho-D-glyceroyl phosphate <=> 3-Phospho-D-glycerate. ATP + 3-Phospho-D-glycerate <=> ADP + 3-Phospho-D-glyceroyl phosphate (R01512, EC 2.7.2.3). Catalysed by phosphoglycerate kinase: pgk (SFHH103_02821).
4. 3-Phospho-D-glycerate <=> 2-Phospho-D-glycerate. 2-Phospho-D-glycerate <=> 3-Phospho-D-glycerate (R01518, EC 5.4.2.11). Catalysed by 2,3-bisphosphoglycerate-dependent phosphoglycerate mutase: gpm (SFHH103_03661).
5. 2-Phospho-D-glycerate <=> Phosphoenolpyruvate. 2-Phospho-D-glycerate <=> Phosphoenolpyruvate + H2O (R00658, EC 4.2.1.11). Catalysed by enolase 1/2/3: eno (SFHH103_01166).
6. Phosphoenolpyruvate => Pyruvate. ATP + Pyruvate <=> ADP + Phosphoenolpyruvate (R00200, EC 2.7.1.40). Catalysed by pyruvate kinase: SFHH103_02846.

Reaction sequence 8
1. L-Aspartate => 4-Phospho-L-aspartate. Reaction R00480 (lysC), as in step 1 of reaction sequence 2.
2. 4-Phospho-L-aspartate => L-Aspartate 4-semialdehyde. Reaction R02291 (SFHH103_03469), as in step 2 of reaction sequence 2.
3. L-Aspartate 4-semialdehyde => L-Homoserine. L-Homoserine + NAD+ <=> L-Aspartate 4-semialdehyde + NADH + H+ (R01773, EC 1.1.1.3). Catalysed by homoserine dehydrogenase: thrA (SFHH103_01301), hom (SFHH103_06563). Alternatively: L-Homoserine + NADP+ <=> L-Aspartate 4-semialdehyde + NADPH + H+ (R01775, EC 1.1.1.3). Catalysed by homoserine dehydrogenase: thrA, hom.
4. L-Homoserine => O-Phospho-L-homoserine. ATP + L-Homoserine <=> ADP + O-Phospho-L-homoserine (R01771, EC 2.7.1.39). Catalysed by homoserine kinase type II: thrB (SFHH103_00590), thrB (SFHH103_06566).
5. O-Phospho-L-homoserine => L-Threonine. O-Phospho-L-homoserine + H2O <=> L-Threonine + Orthophosphate (R01466, EC 4.2.3.1). Catalysed by threonine synthase: thrC (SFHH103_00598).

Reaction sequence 9
1. D-Fructose 6-phosphate + D-Glyceraldehyde 3-phosphate <=> D-Erythrose 4-phosphate + D-Xylulose 5-phosphate (R01067, EC 2.2.1.1). Catalysed by transketolase: SFHH103_02818, SFHH103_05819, SFHH103_05820, cbbT (SFHH103_05881).
2. D-Erythrose 4-phosphate + D-Fructose 6-phosphate <=> Sedoheptulose 7-phosphate + D-Glyceraldehyde 3-phosphate. Sedoheptulose 7-phosphate + D-Glyceraldehyde 3-phosphate <=> D-Erythrose 4-phosphate + D-Fructose 6-phosphate (R08575, EC 2.2.1.2). Catalysed by transaldolase: talc1 (SFHH103_02180), talc3 (SFHH103_03148).
3. Sedoheptulose 7-phosphate + D-Glyceraldehyde 3-phosphate <=> D-Ribose 5-phosphate + D-Xylulose 5-phosphate (R01641, EC 2.2.1.1). Catalysed by transketolase: SFHH103_02818, SFHH103_05819, SFHH103_05820, cbbT.
4. D-Xylulose 5-phosphate <=> D-Ribulose 5-phosphate. D-Ribulose 5-phosphate <=> D-Xylulose 5-phosphate (R01529, EC 5.1.3.1). Catalysed by ribulose-phosphate 3-epimerase: rpe (SFHH103_01410), rpe (SFHH103_05886).
5. D-Ribulose 5-phosphate <=> D-Ribose 5-phosphate. D-Ribose 5-phosphate <=> D-Ribulose 5-phosphate (R01056, EC 5.3.1.6). Catalysed by ribose 5-phosphate isomerase A: rpiA (SFHH103_01583).

Reaction sequence 10
1. Oxaloacetate + Acetyl-CoA => Citrate. Citrate + CoA <=> Acetyl-CoA + H2O + Oxaloacetate (R00351, EC 2.3.3.1). Catalysed by citrate synthase: gltA (SFHH103_01231), SFHH103_05136.
2. Citrate => Isocitrate. Citrate <=> cis-Aconitate + H2O (R01325, EC 4.2.1.3). Catalysed by aconitate hydratase: acnA (SFHH103_03259), acnA (SFHH103_06371). Then: Isocitrate <=> cis-Aconitate + H2O (R01900, EC 4.2.1.3). Catalysed by aconitate hydratase: acnA. Alternatively: Citrate <=> Isocitrate (R01324, EC 4.2.1.3). Catalysed by aconitate hydratase: acnA.
3. Isocitrate => 2-Oxoglutarate. Isocitrate + NADP+ <=> Oxalosuccinate + NADPH + H+ (R01899, EC 1.1.1.42). Catalysed by isocitrate dehydrogenase: SFHH103_01529. Then: Oxalosuccinate <=> 2-Oxoglutarate + CO2 (R00268, EC 1.1.1.42). Catalysed by isocitrate dehydrogenase: SFHH103_01529. Alternatively: Isocitrate + NADP+ <=> 2-Oxoglutarate + CO2 + NADPH + H+ (R00267, EC 1.1.1.42). Catalysed by isocitrate dehydrogenase: SFHH103_01529. Alternatively: Isocitrate + NAD+ <=> 2-Oxoglutarate + CO2 + NADH + H+ (R00709, EC 1.1.1.41). Catalysed by isocitrate dehydrogenase (NAD+): SFHH103_06687.

Reaction sequence 11
1. Chorismate <=> Prephenate (R01715, EC 5.4.99.5). Catalysed by chorismate mutase: tyrA (SFHH103_03246).
2. Prephenate => L-Arogenate. Oxaloacetate + L-Arogenate <=> L-Aspartate + Prephenate (R01731, EC 2.6.1.57). Catalysed by aromatic-amino-acid transaminase: SFHH103_03882.
3. L-Arogenate => L-Tyrosine. L-Arogenate + NAD+ <=> L-Tyrosine + CO2 + NADH + H+ (R00732, EC 1.3.1.43). Catalysed by cyclohexadieny/prephenate dehydrogenase: tyrC (SFHH103_02632).

Reaction sequence 12
1. L-Glutamate => L-Glutamyl 5-phosphate. ATP + L-Glutamate <=> ADP + L-Glutamyl 5-phosphate (R00239, EC 2.7.2.11). Catalysed by glutamate 5-kinase: proB (SFHH103_03200).
2. L-Glutamyl 5-phosphate => L-Glutamate 5-semialdehyde. L-Glutamate 5-semialdehyde + Orthophosphate + NADP+ <=> L-Glutamyl 5-phosphate + NADPH + H+ (R03313, EC 1.2.1.41). Catalysed by glutamate-5-semialdehyde dehydrogenase: proA (SFHH103_03201).
3. L-Glutamate 5-semialdehyde => (S)-1-Pyrroline-5-carboxylate. L-Glutamate 5-semialdehyde <=> (S)-1-Pyrroline-5-carboxylate + H2O (R03314). Non-enzymatic.
4. (S)-1-Pyrroline-5-carboxylate => L-Proline. L-Proline + NADP+ <=> (S)-1-Pyrroline-5-carboxylate + NADPH + H+ (R01251, EC 1.5.1.2). Catalysed by pyrroline-5-carboxylate reductase: proC (SFHH103_02156), proC1 (SFHH103_03034), SFHH103_06128.

Reaction sequence 13
1. Carbamoyl phosphate + L-Ornithine => L-Citrulline. Carbamoyl phosphate + L-Ornithine <=> Orthophosphate + L-Citrulline (R01398, EC 2.1.3.3). Catalysed by ornithine carbamoyltransferase: argF (SFHH103_00173), SFHH103_02756.
2. L-Citrulline + L-Aspartate => N-(L-Arginino)succinate. ATP + L-Citrulline + L-Aspartate <=> AMP + Diphosphate + N-(L-Arginino)succinate (R01954, EC 6.3.4.5). Catalysed by argininosuccinate synthase: argG (SFHH103_03273).
3. N-(L-Arginino)succinate => L-Arginine + Fumarate. N-(L-Arginino)succinate <=> Fumarate + L-Arginine (R01086, EC 4.3.2.1). Catalysed by argininosuccinate lyase: argH (SFHH103_02618).

Reaction sequence 14
1. L-Serine => O-Acetyl-L-serine. L-Serine + Acetyl-CoA <=> O-Acetyl-L-serine + CoA (R00586, EC 2.3.1.30). Catalysed by serine O-acetyltransferase: cyse1 (SFHH103_01206), cyse3 (SFHH103_02933).
2. O-Acetyl-L-serine + Hydrogen sulfide => L-Cysteine. O-Acetyl-L-serine + Hydrogen sulfide <=> L-Cysteine + Acetate (R00897, EC 2.5.1.47). Catalysed by cysteine synthase: cysK2 (SFHH103_01390), cysK1 (SFHH103_03935).

Reaction sequence 15 (genes listed for only part of it)
1. L-Aspartate => 4-Phospho-L-aspartate. Reaction R00480 (lysC), as in step 1 of reaction sequence 2.
2. 4-Phospho-L-aspartate => L-Aspartate 4-semialdehyde. Reaction R02291 (SFHH103_03469), as in step 2 of reaction sequence 2.
3. L-Aspartate 4-semialdehyde => L-Homoserine. Reaction R01773 (thrA, hom), as in step 3 of reaction sequence 8. Alternatively: Reaction R01775 (thrA, hom), as in step 3 of reaction sequence 8.
4. L-Homoserine => O-Succinyl-L-homoserine. Succinyl-CoA + L-Homoserine <=> CoA + O-Succinyl-L-homoserine (R01777, EC 2.3.1.46). Catalysed by homoserine O-succinyltransferase/O-acetyltransferase: metA (SFHH103_03191).
5. O-Succinyl-L-homoserine => L-Cystathionine. Reaction R03260. No gene is listed for this step.
6. From the product of step 3: L-Homoserine => O-Phospho-L-homoserine. Reaction R01771 (thrB), as in step 4 of reaction sequence 8.
7. O-Phospho-L-homoserine => L-Cystathionine. Reaction R13363. No gene is listed for this step.
8. L-Cystathionine => L-Homocysteine. L-Cystathionine + H2O <=> L-Homocysteine + Ammonia + Pyruvate (R01286, EC 4.4.1.13). Catalysed by cysteine-S-conjugate beta-lyase: metC (SFHH103_01202).
9. L-Homocysteine => L-Methionine. 5-Methyltetrahydrofolate + L-Homocysteine <=> Tetrahydrofolate + L-Methionine (R00946, EC 2.1.1.13). Catalysed by 5-methyltetrahydrofolate--homocysteine methyltransferase: SFHH103_01761, SFHH103_01774, metH (SFHH103_03080).

Reaction sequence 16
1. Chorismate => Prephenate. Reaction R01715 (tyrA), as in step 1 of reaction sequence 11.
2. Prephenate => 3-(4-Hydroxyphenyl)pyruvate. Prephenate + NAD+ <=> 3-(4-Hydroxyphenyl)pyruvate + CO2 + NADH + H+ (R01728, EC 1.3.1.12). Catalysed by cyclohexadieny/prephenate dehydrogenase: tyrC.
3. 3-(4-Hydroxyphenyl)pyruvate => L-Tyrosine. L-Tyrosine + 2-Oxoglutarate <=> 3-(4-Hydroxyphenyl)pyruvate + L-Glutamate (R00734, EC 2.6.1.1, 2.6.1.57, 2.6.1.9). Catalysed by aspartate aminotransferase: aata1 (SFHH103_02137), aspC (SFHH103_02504), aata3 (SFHH103_03442), SFHH103_03607, aatA (SFHH103_06457), aatA (SFHH103_06781); histidinol-phosphate aminotransferase: hisc1, hisc3, hisc5; aromatic-amino-acid transaminase: SFHH103_03882.

Reaction sequence 17 (genes listed for only part of it)
1. Pyruvate => (R)-2-Methylmalate. Reaction R07399. No gene is listed for this step.
2. (R)-2-Methylmalate => 2-Methylmaleate. (R)-2-Methylmalate <=> 2-Methylmaleate + H2O (R03896, EC 4.2.1.35). Catalysed by 3-isopropylmalate/(R)-2-methylmalate dehydratase large subunit: leuC (SFHH103_03173); 3-isopropylmalate/(R)-2-methylmalate dehydratase small subunit: leuD (SFHH103_03188).
3. 2-Methylmaleate => D-erythro-3-Methylmalate. 2-Methylmaleate + H2O <=> D-erythro-3-Methylmalate (R03898, EC 4.2.1.35). Catalysed by 3-isopropylmalate/(R)-2-methylmalate dehydratase large subunit: leuC; 3-isopropylmalate/(R)-2-methylmalate dehydratase small subunit: leuD.
4. D-erythro-3-Methylmalate => 2-Oxobutanoate. 2-Oxobutanoate + CO2 + NADH + H+ <=> D-erythro-3-Methylmalate + NAD+ (R00994, EC 1.1.1.85). Catalysed by 3-isopropylmalate dehydrogenase: leuB (SFHH103_03466).

Reaction sequence 18 (genes listed for only part of it)
1. 3-Phospho-D-glycerate <=> 3-Phosphonooxypyruvate. 3-Phospho-D-glycerate + NAD+ <=> 3-Phosphonooxypyruvate + NADH + H+ (R01513, EC 1.1.1.95). Catalysed by D-3-phosphoglycerate dehydrogenase / 2-oxoglutarate reductase: serA (SFHH103_02740), SFHH103_03417, SFHH103_05471.
2. 3-Phosphonooxypyruvate <=> O-Phospho-L-serine. O-Phospho-L-serine + 2-Oxoglutarate <=> 3-Phosphonooxypyruvate + L-Glutamate (R04173, EC 2.6.1.52). Catalysed by phosphoserine aminotransferase: serC (SFHH103_02741).
3. O-Phospho-L-serine => L-Serine. Reaction R00582. No gene is listed for this step.

Further reactions
* N-Acetyl-L-citrulline => L-Citrulline. N-Acetyl-L-citrulline + H2O <=> Acetate + L-Citrulline (R09107, EC 3.5.1.16). Catalysed by acetylornithine deacetylase: argE.
* L-Threonine => 2-Oxobutanoate. L-Threonine <=> 2-Oxobutanoate + Ammonia (R00996, EC 4.3.1.19). Catalysed by threonine dehydratase: ilvA2 (SFHH103_01380), ilvA (SFHH103_02498), SFHH103_02874, ilvA (SFHH103_049155), tdcB (SFHH103_06578), SFHH103_06609; L-serine/L-threonine ammonia-lyase: SFHH103_03609.
* L-Methionine => S-Adenosyl-L-methionine. Orthophosphate + Diphosphate + S-Adenosyl-L-methionine <=> ATP + L-Methionine + H2O (R00177, EC 2.5.1.6). Catalysed by S-adenosylmethionine synthetase: metK (SFHH103_00047).
* S-Adenosyl-L-homocysteine => S-Ribosyl-L-homocysteine. S-Adenosyl-L-homocysteine + H2O <=> S-Ribosyl-L-homocysteine + Adenine (R00194, EC 3.2.2.9). Catalysed by adenosylhomocysteine nucleosidase: SFHH103_03886.
* L-Arginine => L-Ornithine + Urea. L-Arginine + H2O <=> L-Ornithine + Urea (R00551, EC 3.5.3.1). Catalysed by arginase: rocF (SFHH103_03109).
* D-Fructose 1,6-bisphosphate <=> D-Glyceraldehyde 3-phosphate. D-Fructose 1,6-bisphosphate <=> Glycerone phosphate + D-Glyceraldehyde 3-phosphate (R01068, EC 4.1.2.13). Catalysed by fructose-bisphosphate aldolase, class I: fbaB (SFHH103_02822); fructose-bisphosphate aldolase, class II: fda (SFHH103_05672), cbbA (SFHH103_05882).
* Phenylpyruvate => L-Phenylalanine. L-Phenylalanine + 2-Oxoglutarate <=> Phenylpyruvate + L-Glutamate (R00694, EC 2.6.1.1, 2.6.1.57, 2.6.1.9). Catalysed by aspartate aminotransferase: aata1, aspC, aata3, SFHH103_03607, aatA; histidinol-phosphate aminotransferase: hisc1, hisc3, hisc5; aromatic-amino-acid transaminase: SFHH103_03882.
* D-Ribose 5-phosphate => 5-Phospho-alpha-D-ribose 1-diphosphate. ATP + D-Ribose 5-phosphate <=> AMP + 5-Phospho-alpha-D-ribose 1-diphosphate (R01049, EC 2.7.6.1). Catalysed by ribose-phosphate pyrophosphokinase: prsA (SFHH103_02164).
* Pyruvate => Oxaloacetate. ATP + Pyruvate + HCO3- <=> ADP + Orthophosphate + Oxaloacetate (R00344, EC 6.4.1.1). Catalysed by pyruvate carboxylase: pycA (SFHH103_03305).
* 3-Methyl-2-oxobutanoic acid => alpha-Isopropylmalate. alpha-Isopropylmalate + CoA <=> Acetyl-CoA + 3-Methyl-2-oxobutanoic acid + H2O (R01213, EC 2.3.3.13). Catalysed by 2-isopropylmalate synthase: leua1 (SFHH103_00798), leua3 (SFHH103_02216).
* alpha-Isopropylmalate => (2R,3S)-3-Isopropylmalate. (2R,3S)-3-Isopropylmalate <=> alpha-Isopropylmalate (R10170, EC 4.2.1.33). Catalysed by 3-isopropylmalate/(R)-2-methylmalate dehydratase large subunit: leuC; 3-isopropylmalate/(R)-2-methylmalate dehydratase small subunit: leuD.
* (2R,3S)-3-Isopropylmalate => 4-Methyl-2-oxopentanoate. (2R,3S)-3-Isopropylmalate + NAD+ <=> 4-Methyl-2-oxopentanoate + CO2 + NADH + H+ (R10052, EC 1.1.1.85). Catalysed by 3-isopropylmalate dehydrogenase: leuB.
* L-Aspartate <=> Oxaloacetate. L-Aspartate + 2-Oxoglutarate <=> Oxaloacetate + L-Glutamate (R00355, EC 2.6.1.1). Catalysed by aspartate aminotransferase: aata1, aspC, aata3, SFHH103_03607, aatA.
* L-Aspartate => L-Asparagine. ATP + L-Aspartate + L-Glutamine + H2O <=> AMP + Diphosphate + L-Asparagine + L-Glutamate (R00578, EC 6.3.5.4). Catalysed by asparagine synthase (glutamine-hydrolysing): asnB (SFHH103_05291), SFHH103_05961.
* L-Glutamate => L-Glutamine. ATP + L-Glutamate + Ammonia <=> ADP + Orthophosphate + L-Glutamine (R00253, EC 6.3.1.2). Catalysed by glutamine synthetase: glnA1 (SFHH103_00364), glnA3 (SFHH103_01369), glnA2 (SFHH103_02042), glnII (SFHH103_05162), glnT (SFHH103_06333).
* L-Glutamine => L-Glutamate. 2 L-Glutamate + NADP+ <=> L-Glutamine + 2-Oxoglutarate + NADPH + H+ (R00114, EC 1.4.1.13). Catalysed by glutamate synthase (NADPH) large chain: gltB1 (SFHH103_02879); glutamate synthase (NADPH) small chain: gltD (SFHH103_02878).
* L-Threonine <=> Glycine. L-Threonine <=> Glycine + Acetaldehyde (R00751, EC 4.1.2.48). Catalysed by threonine aldolase: SFHH103_02880.
* Glycine <=> L-Serine. 5,10-Methylenetetrahydrofolate + Glycine + H2O <=> Tetrahydrofolate + L-Serine (R00945, EC 2.1.2.1). Catalysed by glycine hydroxymethyltransferase: glyA (SFHH103_00889).
* L-Serine => Pyruvate. L-Serine <=> Pyruvate + Ammonia (R00220, EC 4.3.1.17, 4.3.1.19). Catalysed by L-serine dehydratase: sdaA (SFHH103_01129); threonine dehydratase: ilvA2, ilvA, SFHH103_02874, tdcB, SFHH103_06609; L-serine/L-threonine ammonia-lyase: SFHH103_03609.
* L-Ornithine => L-Proline. L-Ornithine <=> L-Proline + Ammonia (R00671, EC 4.3.1.12). Catalysed by ornithine cyclodeaminase: ocd1 (SFHH103_05325).
* (S)-1-Pyrroline-5-carboxylate => L-Proline. L-Proline + NAD+ <=> (S)-1-Pyrroline-5-carboxylate + NADH + H+ (R01248, EC 1.5.1.2). Catalysed by pyrroline-5-carboxylate reductase: proC, proC1, SFHH103_06128.
* O-Phospho-L-serine => L-Cysteine. O-Phospho-L-serine + Hydrogen sulfide <=> L-Cysteine + Orthophosphate (R07274, EC 2.5.1.47). Catalysed by cysteine synthase: cysK2, cysK1.
* L-Histidinol => L-Histidine. L-Histidinol + 2 NAD+ + H2O <=> L-Histidine + 2 NADH + 2 H+ (R01158, EC 1.1.1.23). Catalysed by histidinol dehydrogenase: hisD.
* L-Leucine <=> 4-Methyl-2-oxopentanoate. L-Leucine + 2-Oxoglutarate <=> 4-Methyl-2-oxopentanoate + L-Glutamate (R01090, EC 2.6.1.42). Catalysed by branched-chain amino acid aminotransferase: ilve1, ilve3.

Name of this pathway: Biosynthesis of amino acids - Sinorhizobium fredii HH103
KEGG pathway sfh01230
Class: Pathway map

This map presents a modular architecture of the biosynthesis pathways of twenty amino acids, which may be viewed as consisting of the core part and its extensions. The core part is the KEGG module for conversion of three-carbon compounds from glyceraldehyde-3P to pyruvate, together with the pathways around serine and glycine. This KEGG module is the most conserved one in the KEGG MODULE database and is found in almost all the completely sequenced genomes. The extensions are the pathways containing the reaction modules RM001, RM033, RM032, and RM002 for biosynthesis of branched-chain amino acids (left) and basic amino acids (bottom), and the pathways for biosynthesis of histidine and aromatic amino acids (top right). It is interesting to note that the so-called essential amino acids that cannot be synthesized in human and other organisms generally appear in these extensions. Furthermore, the bottom extension of basic amino acids appears to be most divergent containing multiple pathways for lysine biosynthesis and multiple gene sets for arginine biosynthesis.

Modules complete in this genome
* Valine/isoleucine biosynthesis, pyruvate => valine / 2-oxobutanoate => isoleucine (M00019)
* Cysteine biosynthesis, serine => cysteine (M00021)
* Shikimate pathway, phosphoenolpyruvate + erythrose-4P => chorismate (M00022)
* Tryptophan biosynthesis, chorismate => tryptophan (M00023)
* Histidine biosynthesis, PRPP => histidine (M00026)
* Ornithine biosynthesis, glutamate => ornithine (M00028)
* Tyrosine biosynthesis, chorismate => arogenate => tyrosine (M00040)
* Citrate cycle, first carbon oxidation, oxaloacetate => 2-oxoglutarate (M00010)
* Glycolysis, core module involving three-carbon compounds (M00002)
* PRPP biosynthesis, ribose-5P => PRPP (M00005)
* Pentose phosphate pathway, non-oxidative phase, fructose-6P => ribose-5P (M00007)
* Proline biosynthesis, glutamate => proline (M00015)
* Lysine biosynthesis, succinyl-DAP pathway, aspartate => lysine (M00016)
* Threonine biosynthesis, aspartate => homoserine => threonine (M00018)
* Isoleucine biosynthesis, threonine => 2-oxobutanoate => isoleucine (M00570)
* Leucine biosynthesis, 2-oxoisovalerate => 2-oxoisocaproate (M00432)
* Arginine biosynthesis, ornithine => arginine (M00844)
